Pathway: RNA degradation - Burkholderia thailandensis 2002721643
KEGG pathway bthl03018
Organism: Burkholderia thailandensis 2002721643 (Prokaryotes > Bacteria > Betaproteobacteria > Burkholderia)
Projected from a reference pathway through KEGG orthologs, so not all of it need apply to this organism.
Class: Genetic Information Processing > Folding, sorting and degradation

The correct processing, quality control and turnover of cellular RNA molecules are critical to many aspects in the expression of genetic information. In eukaryotes, two major pathways of mRNA decay exist and both pathways are initiated by poly(A) shortening of the mRNA. In the 5' to 3' pathway, this is followed by decapping which then permits the 5' to 3' exonucleolytic degradation of transcripts. In the 3' to 5' pathway, the exosome, a large multisubunit complex, plays a key role. The exosome exists in archaeal cells, too. In bacteria, endoribonuclease E, a key enzyme involved in RNA decay and processing, organizes a protein complex called degradosome. RNase E or R interacts with the phosphate-dependent exoribonuclease polynucleotide phosphorylase, DEAD-box helicases, and additional factors in the RNA-degrading complex.

[Genes]
  ppk1 (BG87_2663): polyphosphate kinase 1 [K00937; EC 2.7.4.1]
  pnp (BG87_2836): polyribonucleotide nucleotidyltransferase [K00962; EC 2.7.7.8]
  pcnB (BG87_1202): poly(A) polymerase family protein [K00970; EC 2.7.7.19]
  eno (BG87_1799): phosphopyruvate hydratase [K01689; EC 4.2.1.11]
  rho (BG87_2117): transcription termination factor Rho [K03628]
  recQ (BG87_812): ATP-dependent DNA helicase RecQ [K03654; EC 5.6.2.4]
  hfq (BG87_2139): host factor-I protein [K03666]
  hfq (BG87_2428): host factor-I protein [K03666]
  dnaK (BG87_1196): chaperone protein DnaK [K04043]
  groL (BG87_1357): chaperonin GroL [K04077; EC 5.6.1.7]
  groL (BG87_3659): chaperonin GroL [K04077; EC 5.6.1.7]
  groL (BG87_4678): chaperonin GroL [K04077; EC 5.6.1.7]
  BG87_1605: ribonuclease, Rne/Rng family domain protein [K08300; EC 3.1.26.12]
  BG87_1039: putative (di)nucleoside polyphosphate hydrolase [K08311; EC 3.6.1.-]
  BG87_2913: DEAD/DEAH box helicase family protein [K11927; EC 5.6.2.7]
  BG87_3287: hypothetical protein [K11927; EC 5.6.2.7]
  rnr (BG87_2415): ribonuclease R [K12573; EC 3.1.13.1]
  ppk2 (BG87_3883): polyphosphate kinase 2 [K22468; EC 2.7.4.34]
